Transport, periplasmatic in an organism or community that the file does not name
Subsystem of E. coli iJR904 (bioasp/meneco-pp), a genome-scale metabolic model of an organism or community that the file does not name. It holds 6 reactions.
The model file names no subsystems; reactions are grouped by the subsystem or pathway that their identifiers have in BiGG, VMH, KEGG or MetaCyc, so a group may be only a fragment of its pathway.

1. ASPt2rpp
   asp-L [periplasm] + H+ [periplasm] <=> H+ [cytosol] + asp-L [cytosol]

2. CYTDt2rpp
   Cytidine [periplasm] + H+ [periplasm] <=> H+ [cytosol] + Cytidine [cytosol]

3. GLYt2rpp
   Glycine [periplasm] + H+ [periplasm] <=> H+ [cytosol] + Glycine [cytosol]

4. THMDt2rpp
   H+ [periplasm] + Thymidine C10H14N2O5 [periplasm] <=> Thymidine C10H14N2O5 [cytosol] + H+ [cytosol]

5. URAt2rpp
   H+ [periplasm] + Uracil [periplasm] <=> H+ [cytosol] + Uracil [cytosol]

6. URIt2rpp
   H+ [periplasm] + Uridine [periplasm] <=> H+ [cytosol] + Uridine [cytosol]